One subsystem of Model Exported from COBRA Toolbox (Ampholyt/ppa-yli-comparison), a genome-scale metabolic model of Yarrowia lipolytica CLIB122: 9 reactions and 6 genes.

1. beta-alanine:2-oxoglutarate aminotransferase, EC 2.6.1.19
   2-Oxoglutarate + beta-Alanine ⇌ L-Glutamate + 3-Oxopropanoate  (cytoplasm)
   Genes: YALI0E18238g

2. 3-Oxopropanoate:NAD+ oxidoreductase (decarboxylating, CoA-acetylating), EC 1.2.1.18
   NAD+ + CoA + 3-Oxopropanoate → NADH + Acetyl-CoA + CO2  (cytoplasm)
   Genes: YALI0C01859g

3. 3-Oxopropanoate:NADP+ oxidoreductase (CoA-malonylating), EC 1.2.1.18
   NADP+ + CoA + 3-Oxopropanoate ⇌ H+ + NADPH + Malonyl-CoA  (cytoplasm)
   Genes: YALI0C01859g

4. (S)-Methylmalonate semialdehyde:NAD+ oxidoreductase (CoA-propanoylating), EC 1.2.1.27
   NAD+ + CoA + (S)-Methylmalonate semialdehyde ⇌ NADH + CO2 + Propanoyl-CoA  (cytoplasm)
   Genes: YALI0C01859g

5. Propionyladenylate:CoA propionyltransferase, EC 6.2.1.1
   CoA + Propionyladenylate ⇌ 2 H+ + AMP + Propanoyl-CoA  (cytoplasm)
   Genes: YALI0F05962g

6. propanoyl-CoA:electron-transfer flavoprotein 2,3-oxidoreductase, EC 4.2.1.17
   Propanoyl-CoA + FAD ⇌ FADH2 + Propenoyl-coA  (cytoplasm)
   Genes: YALI0B10406g

7. 3-Hydroxypropionyl-CoA hydro-lyase, EC 3.1.2.4
   3-hydroxypropionyl-coA ⇌ H2O + Propenoyl-coA  (cytoplasm)
   Genes: YALI0D06215g

8. ATP:propanoate adenyltransferase, EC 6.2.1.1
   2 H+ + ATP + Propanoate ⇌ Diphosphate + Propionyladenylate  (cytoplasm)
   Genes: YALI0F05962g

9. No name, EC 2.6.1.58
   H2O + 3-hydroxypropionyl-coA ⇌ CoA + 3-hydroxypropanoate  (cytoplasm)
   Genes: YALI0C05258g

Genes: YALI0E18238g, YALI0F05962g, YALI0C01859g, YALI0C05258g, YALI0D06215g, YALI0B10406g

Subsystem: Propanoate metabolism